One subsystem of Aliivibrio_sp_A21_bc65_testmultiplegenomes (TheMEMOLab/SalmonMicrobialGenomeAtlas_SMGA), a genome-scale metabolic model of an organism or community that the file does not name: 9 reactions and 6 genes.
The model file names no subsystems; reactions are grouped by the subsystem or pathway that their identifiers have in BiGG, VMH, KEGG or MetaCyc, so a group may be only a fragment of its pathway.

1. Acetyl CoA acetyl CoA C acetyltransferase, EC 2.3.1.9
   2 Acetyl-CoA -> CoA + Acetoacetyl-CoA  (cytosol)
   Genes: Aliivibrio_sp._A21_bc65__testmultiplegenomes.RAST.CDS.174 or Aliivibrio_sp._A21_bc65__testmultiplegenomes.RAST.CDS.2226

2. S 3 Hydroxybutanoyl CoA NAD plus oxidoreductase, EC 1.1.1.211, 1.1.1.35
   NAD+ + (S)-3-Hydroxybutanoyl-CoA <-> H+ + NADH + Acetoacetyl-CoA  (cytosol)
   Genes: (Aliivibrio_sp._A21_bc65__testmultiplegenomes.RAST.CDS.2225 or Aliivibrio_sp._A21_bc65__testmultiplegenomes.RAST.CDS.175) or (Aliivibrio_sp._A21_bc65__testmultiplegenomes.RAST.CDS.175 or Aliivibrio_sp._A21_bc65__testmultiplegenomes.RAST.CDS.2225 or Aliivibrio_sp._A21_bc65__testmultiplegenomes.RAST.CDS.3649)

3. Palmitoyl CoA oxygen 2 oxidoreductase, EC 1.3.3.6, 1.3.8.9, 1.3.99.-
   H+ + FAD + Palmitoyl-CoA (n-C16:0CoA) <-> FADH2 + Trans-Hexadec-2-enoyl-CoA  (cytosol)
   Genes: Aliivibrio_sp._A21_bc65__testmultiplegenomes.RAST.CDS.2870

4. S 3 Hydroxybutanoyl CoA hydro lyase, EC 4.2.1.-, 4.2.1.17, 4.2.1.55
   (S)-3-Hydroxybutanoyl-CoA -> H2O + Crotonoyl-CoA  (cytosol)
   Genes: Aliivibrio_sp._A21_bc65__testmultiplegenomes.RAST.CDS.175 or Aliivibrio_sp._A21_bc65__testmultiplegenomes.RAST.CDS.3649 or Aliivibrio_sp._A21_bc65__testmultiplegenomes.RAST.CDS.2225

5. S 3 Hydroxybutanoyl CoA 3 epimerase, EC 5.1.2.3
   (S)-3-Hydroxybutanoyl-CoA <-> 3hbcoa_R  (cytosol)
   Genes: Aliivibrio_sp._A21_bc65__testmultiplegenomes.RAST.CDS.175 or Aliivibrio_sp._A21_bc65__testmultiplegenomes.RAST.CDS.2225

6. Octanoyl CoA oxygen 2 oxidoreductase, EC 1.3.3.6, 1.3.99.-, 1.3.99.13
   H+ + FAD + Octanoyl-CoA (n-C8:0CoA) <-> FADH2 + Trans-Oct-2-enoyl-CoA  (cytosol)
   Genes: Aliivibrio_sp._A21_bc65__testmultiplegenomes.RAST.CDS.2870

7. Tetradecanoyl CoA acceptor 2 3 oxidoreductase, EC 1.3.3.6, 1.3.99.-, 1.3.99.13
   H+ + FAD + Tetradecanoyl-CoA (n-C14:0CoA) <-> FADH2 + Trans-Tetradec-2-enoyl-CoA  (cytosol)
   Genes: Aliivibrio_sp._A21_bc65__testmultiplegenomes.RAST.CDS.2870

8. Hexanoyl CoA acceptor 2 3 oxidoreductase, EC 1.3.3.6, 1.3.8.1, 1.3.99.-
   H+ + FAD + Hexanoyl-CoA (n-C6:0CoA) <-> FADH2 + Trans-Hex-2-enoyl-CoA  (cytosol)
   Genes: Aliivibrio_sp._A21_bc65__testmultiplegenomes.RAST.CDS.2870

9. Decanoyl CoA acceptor 2 3 oxidoreductase, EC 1.3.3.6, 1.3.99.-, 1.3.99.13
   H+ + FAD + Decanoyl-CoA (n-C10:0CoA) <-> FADH2 + Trans-Dec-2-enoyl-CoA  (cytosol)
   Genes: Aliivibrio_sp._A21_bc65__testmultiplegenomes.RAST.CDS.2870

Genes: Aliivibrio_sp._A21_bc65__testmultiplegenomes.RAST.CDS.174, Aliivibrio_sp._A21_bc65__testmultiplegenomes.RAST.CDS.2226, Aliivibrio_sp._A21_bc65__testmultiplegenomes.RAST.CDS.2870, Aliivibrio_sp._A21_bc65__testmultiplegenomes.RAST.CDS.2225, Aliivibrio_sp._A21_bc65__testmultiplegenomes.RAST.CDS.175, Aliivibrio_sp._A21_bc65__testmultiplegenomes.RAST.CDS.3649

Subsystem: Fatty Acid Degradation